One subsystem of AGORA2 Streptococcus mutans TCI 249, a genome-scale metabolic model of Streptococcus mutans TCI 249, version 2.01: 7 reactions and 15 genes.

1. (2E,6E)-farnesyl-diphosphate diphosphate-lyase(alpha-farnesene-forming)
   Farnesyl diphosphate <=> alpha-Farnesene + Diphosphate  (cytosol)
   Genes: WP_002264796.1 or KAS_RS0103525

2. Hydroxymethylglutaryl CoA reductase (ir), EC 1.1.1.88
   2 H+ + Hydroxymethylglutaryl-CoA + 2 NADH => CoA + (R)-mevalonate + 2 NAD+  (cytosol)
   Genes: KAS_RS0104240
   MetaNetX MNXR14942

3. Mevalonate Kinase (ATP) Cytosol
   ATP + (R)-mevalonate => (R)-5-phosphonatomevalonate(3-) + ADP + H+  (cytosol)
   Genes: (KAS_RS0100815 or WP_002265109.1) or (KAS_RS0108155 or WP_002265001.1)
   MetaNetX MNXR3507

4. Phosphomevalonate Kinase, Cytosol
   (R)-5-phosphonatomevalonate(3-) + ATP => (R)-5-Diphosphomevalonate + ADP  (cytosol)
   Genes: WP_002271088.1 or KAS_RS0104220
   MetaNetX MNXR69766

5. Diphosphomevalonate Decarboxylase, Cytosol
   (R)-5-Diphosphomevalonate + ATP => ADP + CO2 + Isopentenyl diphosphate + phosphate  (cytosol)
   Genes: (WP_019321222.1 or KAS_RS0104215) or WP_019318794.1
   MetaNetX MNXR68753

6. Isopentenyl-Diphosphate D-Isomerase, EC 5.3.3.2
   Isopentenyl diphosphate <=> Dimethylallyl diphosphate  (cytosol)
   Genes: KAS_RS0104225
   Rhea 23287; KEGG R01123; MetaNetX MNXR100796

7. Hydroxymethylglutaryl CoA synthase, EC 2.3.3.10
   CoA + H+ + Hydroxymethylglutaryl-CoA <=> Acetoacetyl-CoA + Acetyl-CoA + H2O  (cytosol)
   Genes: WP_002273854.1 or KAS_RS0104245
   MetaNetX MNXR100660

Subsystem: Squalene and cholesterol synthesis